One subsystem of Generated by homology with MetaCyc database (JunGeng/Microbiota-D3), a genome-scale metabolic model of Roseburia hominis: 3 reactions and 3 genes.

1. glucose-1-phosphate thymidylyltransferase;dTDP-glucose pyrophosphorylase, EC 2.7.7.24
   alpha-D-glucopyranose 1-phosphate + H+ + dTTP → dTDP-alpha-D-glucose + diphosphate  (system)
   Genes: WP_014080593.1

2. dTDP-glucose 4,6-dehydratase;dTDP-D-glucose 4,6-dehydratase;dTDP-glucose-4,6-dehydratase, EC 4.2.1.46
   dTDP-alpha-D-glucose → dTDP-4-dehydro-6-deoxy-alpha-D-glucopyranose + H2O  (system)
   Genes: WP_014080594.1

3. dTDP-4-dehydro-6-deoxy-alpha-D-glucose 3,5-epimerase;dTDP-4-dehydrorhamnose 3,5-epimerase;dTDP-4-keto-6-deoxyglucose 3,5-epimerase;dTDP-4-dehydro-6-deoxy-glucose-3,5-epimerase;dTDP-alpha-L-rhamnose synthase, EC 5.1.3.13
   dTDP-4-dehydro-6-deoxy-alpha-D-glucopyranose → dTDP-4-dehydro-beta-L-rhamnose  (system)
   Genes: WP_014080592.1

Genes: WP_014080593.1, WP_014080594.1, WP_014080592.1

Subsystem: dTDP-4-O-demethyl-beta-L-noviose biosynthesis